Lactobacillus salivarius strain AH4331 (Tjmoutinho/Lactobacillus): Cysteine and methionine metabolism
Organism: Ligilactobacillus salivarius
12 reactions and 12 genes.
The model file names no subsystems; reactions are grouped by the subsystem or pathway that their identifiers have in BiGG, VMH, KEGG or MetaCyc, so a group may be only a fragment of its pathway.

1. Methylthioadenosine methylthioribohydrolase, EC 3.2.2.16, 3.2.2.9
   H2O + 5-Methylthioadenosine ⇌ Adenine + 5-Methylthio-D-ribose  (cytosol)
   Genes: 1624__SBML_DOTCSBML_DOT__peg_._904 and 1624__SBML_DOTCSBML_DOT__peg_._904

2. S-Adenosyl-L-homocysteine homocysteinylribohydrolase, EC 3.2.2.9
   H2O + S-Adenosyl-homocysteine ⇌ Adenine + S-Ribosylhomocysteine  (cytosol)
   Genes: 1624__SBML_DOTCSBML_DOT__peg_._904 and 1624__SBML_DOTCSBML_DOT__peg_._904

3. O-acetyl-L-homoserine acetate-lyase (L-homocysteine forming)
   H2S2O3 + O-Acetyl-L-homoserine + trdrd → Acetate + H+ + Sulfite + Homocysteine + trdox  (cytosol)
   Genes: 1624__SBML_DOTCSBML_DOT__peg_._1792

4. S-Adenosyl-L-methionine:L-homocysteine S-methyltransferase, EC 2.1.1.10
   S-Adenosyl-L-methionine + Homocysteine → S-Adenosyl-homocysteine + L-Methionine + H+  (cytosol)
   Genes: 1624__SBML_DOTCSBML_DOT__peg_._1759

5. ATP:L-methionine S-adenosyltransferase, EC 2.5.1.6
   H2O + ATP + L-Methionine → Phosphate + PPi + S-Adenosyl-L-methionine + H+  (cytosol)
   Genes: 1624__SBML_DOTCSBML_DOT__peg_._417

6. 2-keto-4-methylthiobutyrate transamination, EC 2.6.1.5, 2.6.1.57
   L-Glutamate + 4-methylthio 2-oxobutyrate ⇌ 2-Oxoglutarate + L-Methionine  (cytosol)
   Genes: 1624__SBML_DOTCSBML_DOT__peg_._1954

7. 3-Mercaptolactate:NAD+ oxidoreductase, EC 1.1.1.27
   NAD + 3-Mercaptolactate ⇌ NADH + H+ + Mercaptopyruvate  (cytosol)
   Genes: 1624__SBML_DOTCSBML_DOT__peg_._1426 or 1624__SBML_DOTCSBML_DOT__peg_._1682 or 1624__SBML_DOTCSBML_DOT__peg_._684

8. Succinyl-CoA:L-homoserine O-succinyltransferase, EC 2.3.1.46
   Succinyl-CoA + L-Homoserine → CoA + O-Succinyl-L-homoserine  (cytosol)
   Genes: 1624__SBML_DOTCSBML_DOT__peg_._1784 or 1624__SBML_DOTCSBML_DOT__peg_._1793

9. O4-succinyl-L-homoserine:hydrogen sulfide S-(3-amino-3-carboxypropyl)transferase, EC 2.5.1.-, 2.5.1.48
   H2S + O-Succinyl-L-homoserine → Succinate + Homocysteine  (cytosol)
   Genes: 1624__SBML_DOTCSBML_DOT__peg_._1792

10. O3-acetyl-L-serine:hydrogen-sulfide 2-amino-2-carboxyethyltransferase, EC 2.5.1.47, 2.5.1.65
   H2S + O-Acetyl-L-serine → Acetate + L-Cysteine  (cytosol)
   Genes: 1624__SBML_DOTCSBML_DOT__peg_._1785

11. L-Cysteine hydrogen-sulfide-lyase (deaminating; pyruvate-forming), EC 4.1.99.1, 4.4.1.1, 4.4.1.28
   H2O + L-Cysteine → NH3 + Pyruvate + H+ + H2S  (cytosol)
   Genes: 1624__SBML_DOTCSBML_DOT__peg_._513

12. O-acetyl-L-homoserine:hydrogen sulfide S-(3-amino-3-carboxypropyl)transferase, EC 2.5.1.49, 4.2.99.10
   H2S + O-Acetyl-L-homoserine → Acetate + Homocysteine  (cytosol)
   Genes: 1624__SBML_DOTCSBML_DOT__peg_._1792

Genes: 1624__SBML_DOTCSBML_DOT__peg_._904, 1624__SBML_DOTCSBML_DOT__peg_._1759, 1624__SBML_DOTCSBML_DOT__peg_._1785, 1624__SBML_DOTCSBML_DOT__peg_._1792, 1624__SBML_DOTCSBML_DOT__peg_._513, 1624__SBML_DOTCSBML_DOT__peg_._417, 1624__SBML_DOTCSBML_DOT__peg_._1426, 1624__SBML_DOTCSBML_DOT__peg_._1682, 1624__SBML_DOTCSBML_DOT__peg_._684, 1624__SBML_DOTCSBML_DOT__peg_._1954, 1624__SBML_DOTCSBML_DOT__peg_._1784, 1624__SBML_DOTCSBML_DOT__peg_._1793